Os_PlantSeed_SEED_model (rtsantos3/RiceMM): Terpenoid backbone biosynthesis
Organism: Oryza sativa Japonica Group
24 reactions and 20 genes.
The model file names no subsystems; reactions are grouped by the subsystem or pathway that their identifiers have in BiGG, VMH, KEGG or MetaCyc, so a group may be only a fragment of its pathway.

reaction | equation | compartment | EC | gene rule | PMID
rxn00830_m0: Isopentenyl-diphosphate delta3-delta2-isomerase | Isopentenyldiphosphate <=> DMAPP | matrix | 5.3.3.2 | LOC_Os05g34180 or LOC_Os07g36190 | -
rxn01213_m0: reac_398 | Isopentenyldiphosphate + DMAPP => PPi + H+ + Geranyldiphosphate | matrix | 2.5.1.1 | LOC_Os06g46450 or LOC_Os08g09370 | -
rxn01486_m0: trans,trans-Farnesyl-diphosphate:isopentenyl-diphosphate | Isopentenyldiphosphate + Farnesyldiphosphate => PPi + H+ + Geranylgeranyl diphosphate | matrix | 2.5.1.29 | LOC_Os06g46450 or LOC_Os08g09370 or LOC_Os12g17320 | -
rxn01486_r0: trans,trans-Farnesyl-diphosphate:isopentenyl-diphosphate | Isopentenyldiphosphate + Farnesyldiphosphate => PPi + H+ + Geranylgeranyl diphosphate | endoplasmic_Reticulum | 2.5.1.29 | LOC_Os12g17320 | -
rxn01501_c0: (R)-Mevalonate:NADP+ oxidoreductase (CoA acylating) | 2 NADPH + 2 H+ + HMG-CoA => 2 NADP + CoA + Mevalonic acid | cytosol | 1.1.1.34 | LOC_Os09g31970 | -
rxn01607_c0: ATP:(R)-mevalonate 5-phosphotransferase | ATP + Mevalonic acid => ADP + H+ + 5-phosphomevalonate | cytosol | 2.7.1.36 | unknown gene | -
rxn02322_c0: ATP:(R)-5-phosphomevalonate phosphotransferase | ATP + H+ + 5-phosphomevalonate <=> ADP + 5-diphosphomevalonate | cytosol | 2.7.4.2 | LOC_Os03g48160 | -
rxn00829_c0: ATP:(R)-5-diphosphomevalonate carboxy-lyase (dehydrating) | ATP + 5-diphosphomevalonate => ADP + Phosphate + CO2 + Isopentenyldiphosphate | cytosol | 4.1.1.33 | LOC_Os02g01920 | -
rxn00830_c0: Isopentenyl-diphosphate delta3-delta2-isomerase | Isopentenyldiphosphate <=> DMAPP | cytosol | 5.3.3.2 | LOC_Os05g34180 or LOC_Os07g36190 | -
rxn01213_c0: reac_398 | Isopentenyldiphosphate + DMAPP => PPi + H+ + Geranyldiphosphate | cytosol | 2.5.1.1 | LOC_Os01g50050 or LOC_Os01g50760 or LOC_Os04g56210 or LOC_Os04g56230 or LOC_Os05g46580 | -
rxn01466_c0: Geranyl-diphosphate:isopentenyl-diphosphate geranyltrans-transferase | Isopentenyldiphosphate + Geranyldiphosphate => PPi + H+ + Farnesyldiphosphate | cytosol | 2.5.1.10 | LOC_Os01g50050 or LOC_Os01g50760 or LOC_Os04g56210 or LOC_Os04g56230 or LOC_Os05g46580 | -
rxn01501_r0: (R)-Mevalonate:NADP+ oxidoreductase (CoA acylating) | 2 NADPH + 2 H+ + HMG-CoA => 2 NADP + CoA + Mevalonic acid | endoplasmic_Reticulum | 1.1.1.34 | LOC_Os09g31970 | -
rxn02322_x0: ATP:(R)-5-phosphomevalonate phosphotransferase | ATP + H+ + 5-phosphomevalonate <=> ADP + 5-diphosphomevalonate | peroxisome | 2.7.4.2 | LOC_Os03g48160 | -
rxn00829_x0: ATP:(R)-5-diphosphomevalonate carboxy-lyase (dehydrating) | ATP + 5-diphosphomevalonate => ADP + Phosphate + CO2 + Isopentenyldiphosphate | peroxisome | 4.1.1.33 | unknown gene | -
rxn03907_d0: CTP: 2-C-Methyl-D-erythritol 4-phosphate cytidylyltransferase | CTP + 2-C-methyl-D-erythritol4-phosphate <=> PPi + 4--cytidine5-diphospho-2-C-methyl-D-erythritol | stroma | 2.7.7.60 | LOC_Os01g66360 | -
rxn03908_d0: ATP: 4-(Cytidine 5'-diphospho)-2-C-methyl-D-erythritol | ATP + 4--cytidine5-diphospho-2-C-methyl-D-erythritol => ADP + H+ + 2-phospho-4--cytidine5-diphospho-2-C-methyl-D-erythritol | stroma | 2.7.1.148 | LOC_Os01g58790 | -
rxn03910_d0: 2-Phospho-4-(cytidine 5'-diphospho)-2-C-methyl-D-erythritol | 2-phospho-4--cytidine5-diphospho-2-C-methyl-D-erythritol => CMP + 2-C-methyl-D-erythritol2-4-cyclodiphosphate | stroma | 4.6.1.12 | LOC_Os02g45660 | -
rxn03958_d0: 1-Deoxy-D-xylulose-5-phosphate isomeroreductase | NADP + 2-C-methyl-D-erythritol4-phosphate <=> NADPH + H+ + 1-deoxy-D-xylulose5-phosphate | stroma | 1.1.1.267 | LOC_Os01g01710 | -
rxn04113_d0: isopentenyl-diphosphate:NAD(P)+ oxidoreductase | NADPH + H+ + 1-Hydroxy-2-methyl-2-butenyl 4-diphosphate => H2O + NADP + Isopentenyldiphosphate | stroma | 1.17.1.2 | LOC_Os03g52170 | -
rxn00830_d0: Isopentenyl-diphosphate delta3-delta2-isomerase | Isopentenyldiphosphate <=> DMAPP | stroma | 5.3.3.2 | LOC_Os05g34180 or LOC_Os07g36190 | -
rxn01486_d0: trans,trans-Farnesyl-diphosphate:isopentenyl-diphosphate | Isopentenyldiphosphate + Farnesyldiphosphate => PPi + H+ + Geranylgeranyl diphosphate | stroma | 2.5.1.29 | (LOC_Os01g14630 or LOC_Os02g44780) or (LOC_Os06g46450 or LOC_Os08g09370 or LOC_Os12g17320) | -
rxn04996_d0: dimethyallyl diphosphate:NADP+ oxidoreductase | NADPH + H+ + 1-Hydroxy-2-methyl-2-butenyl 4-diphosphate => H2O + NADP + DMAPP | stroma | 1.17.1.2 | LOC_Os03g52170 | -
rxn08352_d0: 1-hydroxy-2-methyl-2-(E)-butenyl 4-diphosphate reductase (dmpp) | NADH + H+ + 1-Hydroxy-2-methyl-2-butenyl 4-diphosphate => H2O + NAD + DMAPP | stroma | 1.17.1.2 | LOC_Os03g52170 | -
rxn08756_d0: 1-hydroxy-2-methyl-2-(E)-butenyl 4-diphosphate reductase (ipdp) | NADH + H+ + 1-Hydroxy-2-methyl-2-butenyl 4-diphosphate => H2O + NAD + Isopentenyldiphosphate | stroma | 1.17.1.2 | LOC_Os03g52170 | -

Genes: LOC_Os02g01920, LOC_Os05g34180, LOC_Os07g36190, LOC_Os01g50050, LOC_Os01g50760, LOC_Os04g56210, LOC_Os04g56230, LOC_Os05g46580, LOC_Os06g46450, LOC_Os08g09370, LOC_Os01g14630, LOC_Os02g44780, LOC_Os12g17320, LOC_Os09g31970, LOC_Os03g48160, LOC_Os01g66360, LOC_Os01g58790, LOC_Os02g45660, LOC_Os01g01710, LOC_Os03g52170